A KEGG organism pathway
Organism: Actinoplanes sp. NBRC 14428 (Prokaryotes > Bacteria > Actinomycetota > Actinoplanes)
Projected from a reference pathway through KEGG orthologs, so not all of it need apply to this organism.

Reactions:
- Chloroacetaldehyde => Chloroacetic acid. Chloroacetaldehyde + NAD+ + H2O <=> Chloroacetic acid + NADH + H+ (R05286, EC 1.2.1.3). Catalysed by aldehyde dehydrogenase (NAD+): Asp14428_54810, Asp14428_55870, Asp14428_67020.
- Chloroacetic acid => Glycolate. Chloroacetic acid + H2O <=> Glycolate + Hydrochloric acid (R05287, EC 3.8.1.3). Catalysed by haloacetate dehalogenase: Asp14428_09050.
- trans-3-Chloro-2-propene-1-ol => trans-3-Chloroallyl aldehyde. trans-3-Chloro-2-propene-1-ol + NAD+ <=> trans-3-Chloroallyl aldehyde + NADH + H+ (R05233, EC 1.1.1.1). Catalysed by alcohol dehydrogenase: Asp14428_17540; S-(hydroxymethyl)glutathione dehydrogenase / alcohol dehydrogenase: Asp14428_55880; acetaldehyde dehydrogenase / alcohol dehydrogenase: adhE (Asp14428_37220); alcohol dehydrogenase, propanol-preferring: Asp14428_08520.
- trans-3-Chloroallyl aldehyde => trans-3-Chloroacrylic acid. trans-3-Chloroallyl aldehyde + H2O <=> trans-3-Chloroacrylic acid + 2 H+ (R05237, EC 1.2.1.3). Catalysed by aldehyde dehydrogenase (NAD+): Asp14428_54810, Asp14428_55870, Asp14428_67020.
- cis-3-Chloro-2-propene-1-ol => cis-3-Chloroallyl aldehyde. cis-3-Chloro-2-propene-1-ol + NAD+ <=> cis-3-Chloroallyl aldehyde + NADH + H+ (R05234, EC 1.1.1.1). Catalysed by alcohol dehydrogenase: Asp14428_17540; S-(hydroxymethyl)glutathione dehydrogenase / alcohol dehydrogenase: Asp14428_55880; acetaldehyde dehydrogenase / alcohol dehydrogenase: adhE; alcohol dehydrogenase, propanol-preferring: Asp14428_08520.
- cis-3-Chloroallyl aldehyde => cis-3-Chloroacrylic acid. cis-3-Chloroallyl aldehyde + H2O <=> cis-3-Chloroacrylic acid + 2 H+ (R05238, EC 1.2.1.3). Catalysed by aldehyde dehydrogenase (NAD+): Asp14428_54810, Asp14428_55870, Asp14428_67020.

The pathway described above: Chloroalkane and chloroalkene degradation - Actinoplanes sp. NBRC 14428
KEGG pathway actr00625
Class: Metabolism > Xenobiotics biodegradation and metabolism
